Glucosinolate biosynthesis in Streptococcus gordonii
Subsystem of 1302.83 (emmamglass/PATHGENN), a genome-scale metabolic model of Streptococcus gordonii. It holds 6 reactions and 1 gene.
The model file names no subsystems; reactions are grouped by the subsystem or pathway that their identifiers have in BiGG, VMH, KEGG or MetaCyc, so a group may be only a fragment of its pathway.
Identifiers like ssa:SSA_0980 are KEGG genes, often of other species, which seem to stand in for this genome's matching genes.

- 2-(2'-Methylthio)ethylmalate <-> 3-(2'-Methylthio)ethylmalate in the cytosol. 2-(2'-methylthio)ethylmalate hydroxymutase (EC 5.4.4.-), encoded by ssa:SSA_0980.
- 2-(7'-Methylthio)heptylmalate <-> 3-(7'-Methylthio)heptylmalate in the cytosol. 2-(3'-methylthio)heptylmalate hydroxymutase (EC 5.4.4.-), encoded by ssa:SSA_0980.
- 2-(4'-Methylthio)butylmalate <-> 3-(4'-Methylthio)butylmalate in the cytosol. 2-(3'-methylthio)butylmalate hydroxymutase (EC 5.4.4.-), encoded by ssa:SSA_0980.
- 2-(5'-Methylthio)pentylmalate <-> 3-(5'-Methylthio)pentylmalate in the cytosol. 2-(3'-methylthio)pentylmalate hydroxymutase (EC 5.4.4.-), encoded by ssa:SSA_0980.
- 2-(6'-Methylthio)hexylmalate <-> 3-(6'-Methylthio)hexylmalate in the cytosol. 2-(3'-methylthio)hexylmalate hydroxymutase (EC 5.4.4.-), encoded by ssa:SSA_0980.
- 2-(3'-Methylthio)propylmalate <-> 3-(3'-Methylthio)propylmalate in the cytosol. 2-(3'-methylthio)propylmalate hydroxymutase (EC 5.4.4.-), encoded by ssa:SSA_0980.